One subsystem of AA7 (Toepfer-Lab/C7-maize-syncom), a genome-scale metabolic model of an organism or community that the file does not name: 13 reactions and 19 genes.
The model file names no subsystems; reactions are grouped by the subsystem or pathway that their identifiers have in BiGG, VMH, KEGG or MetaCyc, so a group may be only a fragment of its pathway.

1. Oxoglutarate dehydrogenase (dihydrolipoamide S-succinyltransferase), EC 2.3.1.61
   CoA + S Succinyldihydrolipoamide => Dihydrolipoamide + Succinyl-CoA  (cytosol)
   MetaNetX MNXR95656

2. Succinyl-CoA synthetase (ADP-forming), EC 6.2.1.5
   ATP + CoA + Succinate <=> ADP + Phosphate + Succinyl-CoA  (cytosol)
   Genes: WP_011534748.1 and WP_016393102.1
   Rhea 17661, 17662; KEGG R00405; MetaNetX MNXR104635

3. FRD, EC 1.3.5.1
   FADH2 + Fumarate => FAD + Succinate  (cytosol)
   Genes: WP_079230393.1
   Rhea 30343, 30344; KEGG R00408; MetaNetX MNXR99636

4. Fumarase, EC 4.2.1.2
   Fumarate + H2O <=> L-Malate  (cytosol)
   Genes: WP_027917942.1 or WP_079226941.1 or WP_079229610.1
   Rhea 12460, 12461; KEGG R01082; MetaNetX MNXR99705

5. Malate dehydrogenase, EC 1.1.1.299, 1.1.1.37
   L-Malate + NAD+ <=> H+ + NADH + Oxaloacetate  (cytosol)
   Genes: WP_079229795.1
   Rhea 21432, 21433; KEGG R00342; MetaNetX MNXR101439

6. Citrate synthase, EC 2.3.3.1, 2.3.3.16, 2.3.3.3
   Acetyl-CoA + H2O + Oxaloacetate => Citrate + CoA + H+  (cytosol)
   Genes: WP_054899921.1
   Rhea 16845, 16846; KEGG R00351; MetaNetX MNXR96920

7. Aconitase (half-reaction A, Citrate hydro-lyase), EC 4.2.1.3
   Citrate <=> Cis-Aconitate + H2O  (cytosol)
   Genes: WP_079227132.1 or WP_079227230.1
   Rhea 10228, 10229; KEGG R01325; MetaNetX MNXR95386

8. Aconitase (half-reaction B, Isocitrate hydro-lyase), EC 4.2.1.3
   Cis-Aconitate + H2O <=> Isocitrate  (cytosol)
   Genes: WP_079227132.1 or WP_079227230.1
   Rhea 22144, 22145; KEGG R01900; MetaNetX MNXR95387

9. Isocitrate dehydrogenase (NADP), EC 1.1.1.42
   Isocitrate + NADP+ <=> 2-Oxoglutarate + CO2 + NADPH  (cytosol)
   Genes: WP_079227293.1 or WP_079227294.1
   Rhea 19629, 19630; KEGG R00267; MetaNetX MNXR100781

10. 2-Oxogluterate dehydrogenase, EC 1.2.1.52, 1.2.4.2, 1.8.1.4, 2.3.1.61
   2-Oxoglutarate + CoA + NAD+ => CO2 + NADH + Succinyl-CoA  (cytosol)
   Genes: WP_079229003.1 and WP_079229004.1 and WP_079229005.1
   Rhea 27786, 27787; KEGG R08549; MetaNetX MNXR95655

11. Citrate lyase, EC 4.1.3.6
   Citrate => Acetate + Oxaloacetate  (cytosol)
   Genes: WP_079227678.1
   Rhea 10760, 10761; KEGG R00362; MetaNetX MNXR96731

12. Malate dehydrogenase (ubiquinone 8 as acceptor)
   L-Malate + Ubiquinone-8 => Oxaloacetate + Ubiquinol-8  (cytosol)
   Genes: WP_079227137.1 or WP_079229322.1 or WP_079229734.1
   Rhea 29083, 29084; MetaNetX MNXR101440

13. Malate dehydrogenase (menaquinone 8 as acceptor)
   L-Malate + Menaquinone 8 => Menaquinol 8 + Oxaloacetate  (cytosol)
   Genes: WP_079227137.1
   Rhea 29087, 29088; MetaNetX MNXR101441

Genes: WP_079227132.1, WP_079227230.1, WP_079229003.1, WP_079229004.1, WP_079229005.1, WP_079227678.1, WP_054899921.1, WP_079230393.1, WP_027917942.1, WP_079226941.1, WP_079229610.1, WP_079227293.1, WP_079227294.1, WP_079229795.1, WP_079227137.1, WP_079229322.1, WP_079229734.1, WP_011534748.1, WP_016393102.1

Subsystem: Citric Acid Cycle